One subsystem of AGORA 1.03 Brevundimonas bacteroides DSM 4726, a genome-scale metabolic model of Brevundimonas bacteroides DSM 4726: 11 reactions and 15 genes.

1. aldehyde dehydrogenase (aminoacetaldehyde, nad[c])
   Aminoacetaldehyde + Water + Nicotinamide adenine dinucleotide <-> Glycine + 2 proton + Nicotinamide adenine dinucleotide - reduced  (cytosol)
   Genes: g.240103.CDS.603

2. Acetyl-CoA:carbon-dioxide ligase (ADP-forming)
   Acetyl-CoA + Carboxybiotin-carboxyl-carrier protein -> Holocarboxylase (biotin covalent bound to Lys residue of apoC) + Malonyl-CoA  (cytosol)
   Genes: g.240103.CDS.652 and g.240103.CDS.916

3. acetate kinase, EC 2.7.2.1, 2.7.2.15
   acetate + ATP <-> Acetyl phosphate + ADP  (cytosol)

4. phosphotransacetylase, EC 2.3.1.8
   Acetyl-CoA + hydrogenphosphate <-> Acetyl phosphate + Coenzyme A  (cytosol)

5. 2-Oxogluterate synthase
   carbon dioxide + Nicotinamide adenine dinucleotide - reduced + Succinyl-CoA -> 2-Oxoglutarate + Coenzyme A + Nicotinamide adenine dinucleotide  (cytosol)
   Genes: g.240103.CDS.2308 or g.240103.CDS.2456 or g.240103.CDS.2273

6. alcohol dehydrogenase (glycerol), EC 1.1.1.21, 1.1.1.72
   D-Glyceraldehyde + proton + Nicotinamide adenine dinucleotide - reduced <-> Glycerol + Nicotinamide adenine dinucleotide  (cytosol)
   Genes: g.240103.CDS.563 or g.240103.CDS.2470

7. Lactaldehyde Dehydrogenase, EC 1.2.1.22
   Water + (S)-lactaldehyde + Nicotinamide adenine dinucleotide -> 2 proton + (S)-lactate + Nicotinamide adenine dinucleotide - reduced  (cytosol)
   Genes: g.240103.CDS.1194 or g.240103.CDS.2166

8. Malic Enzyme (NADP), EC 1.1.1.40
   (S)-malate(2-) + Nicotinamide adenine dinucleotide phosphate -> carbon dioxide + Nicotinamide adenine dinucleotide phosphate - reduced + pyruvate  (cytosol)
   Genes: g.240103.CDS.2384

9. phosphoenolpyruvate carboxylase, EC 4.1.1.31
   carbon dioxide + Water + Phosphoenolpyruvate -> proton + Oxaloacetate + hydrogenphosphate  (cytosol)
   Genes: g.240103.CDS.1108

10. Hydroxyacylglutathione Hydrolase, EC 3.1.2.6
   Water + (R)-S-lactoylglutathionate(1-) -> Reduced glutathione + proton + (R)-lactate  (cytosol)
   Genes: g.240103.CDS.2473 or g.240103.CDS.1207

11. Lactoylglutathione Lyase, EC 4.4.1.5
   Reduced glutathione + methylglyoxal -> (R)-S-lactoylglutathionate(1-)  (cytosol)
   Genes: g.240103.CDS.2326

Genes: g.240103.CDS.603, g.240103.CDS.652, g.240103.CDS.916, g.240103.CDS.2308, g.240103.CDS.2456, g.240103.CDS.2273, g.240103.CDS.563, g.240103.CDS.2470, g.240103.CDS.2473, g.240103.CDS.1207, g.240103.CDS.1194, g.240103.CDS.2166, g.240103.CDS.2326, g.240103.CDS.2384, g.240103.CDS.1108

Subsystem: Pyruvate metabolism